One subsystem of 16bestgem Thalassiosira pseudonana, a genome-scale metabolic model of Thalassiosira pseudonana: 14 reactions and 19 genes.

1. RXN-17850
   an N-terminal-L-methionyl-L-asparaginyl-[protein] + acetyl-CoA => an N-terminal-Nα-acetyl-L-methionyl-L-asparaginyl-[protein] + CoA + H+  (cytosol)
   Genes: THAPSDRAFT_269576

2. RXN-17892
   an N-terminal-Nα-acetyl-L-methionyl-L-asparaginyl-[protein] + H2O => an N-terminal L-asparaginyl-[protein] + N-acetyl-L-methionine  (cytosol)
   Genes: THAPSDRAFT_262750

3. RXN-17849
   an N-terminal L-asparaginyl-[protein] + H2O => an N-terminal L-aspartyl-[protein] + ammonium  (cytosol)
   Genes: THAPSDRAFT_23827

4. arginine-trna-protein transferase
   an L-arginyl-[tRNAArg] + an N-terminal L-aspartyl-[protein] => a tRNAArg + an N-terminal L-arginiyl-L-aspartyl-[protein] + H+  (cytosol)
   Genes: (THAPSDRAFT_260922 and THAPSDRAFT_261613 and THAPSDRAFT_261614) or (THAPSDRAFT_261041)

5. RXN-17851
   an N-terminal-L-methionyl-L-glutaminyl-[protein] + acetyl-CoA => an N-terminal Nα-acetyl-L-methionyl-L-glutaminyl-[protein] + CoA + H+  (cytosol)
   Genes: THAPSDRAFT_269576

6. RXN-17893
   an N-terminal Nα-acetyl-L-methionyl-L-glutaminyl-[protein] + H2O => an N-terminal L-glutaminyl-[protein] + N-acetyl-L-methionine  (cytosol)
   Genes: THAPSDRAFT_262750

7. RXN-17879
   an N-terminal L-glutaminyl-[protein] + H2O => an N-terminal L-glutamyl-[protein] + ammonium  (cytosol)
   Genes: (THAPSDRAFT_3895) or (THAPSDRAFT_28317)

8. arginine-trna-protein transferase
   an L-arginyl-[tRNAArg] + an N-terminal L-glutamyl-[protein] => a tRNAArg + an N-terminal L-arginiyl-L-glutamyl-[protein] + H+  (cytosol)
   Genes: (THAPSDRAFT_260922 and THAPSDRAFT_261613 and THAPSDRAFT_261614) or (THAPSDRAFT_261041)

9. methionine aminopeptidase 2
   an N-terminal-L-methionyl-L-cysteinyl-[protein] + H2O => an N-terminal L-cysteinyl-[protein] + L-methionine  (cytosol)
   Genes: (THAPSDRAFT_40044) or (THAPSDRAFT_27003 and THAPSDRAFT_261422) or (THAPSDRAFT_24414) or (THAPSDRAFT_32206) or (THAPSDRAFT_34044) or (THAPSDRAFT_33775) or (THAPS_7036) or (THAPSDRAFT_268718) or (THAPSDRAFT_5185) or (THAPSDRAFT_27003 and THAPSDRAFT_40044 and THAPSDRAFT_261422)

10. RXN-17881
   an N-terminal L-cysteinyl-[protein] + hydrogen peroxide => H2O + an N-terminal 3-sulfeno-L-alanyl-[protein]  (cytosol)

11. RXN-17882
   an N-terminal 3-sulfeno-L-alanyl-[protein] + hydrogen peroxide => an N-terminal 3-sulfino-L-alanyl-[protein] + H2O  (cytosol)

12. RXN-17883
   an N-terminal 3-sulfino-L-alanyl-[protein] + hydrogen peroxide => an N-terminal 3-sulfo-L-alanyl-[protein] + H2O + H+  (cytosol)

13. arginine-trna-protein transferase
   an L-arginyl-[tRNAArg] + an N-terminal 3-sulfo-L-alanyl-[protein] => a tRNAArg + an N-terminal L-arginiyl-3-sulfo-L-alanyl-[protein] + H+  (cytosol)
   Genes: (THAPSDRAFT_260922 and THAPSDRAFT_261613 and THAPSDRAFT_261614) or (THAPSDRAFT_261041)

14. arginine-trna-protein transferase
   an L-arginyl-[tRNAArg] + an N-terminal 3-sulfino-L-alanyl-[protein] => a tRNAArg + an N-terminal L-arginiyl-3-sulfino-L-alanyl-[protein] + H+  (cytosol)
   Genes: (THAPSDRAFT_260922 and THAPSDRAFT_261613 and THAPSDRAFT_261614) or (THAPSDRAFT_261041)

Subsystem: Arg/N-end rule pathway (eukaryotic)